A KEGG organism pathway
Organism: Alcaligenes sp. SDU_A2 (Prokaryotes > Bacteria > Betaproteobacteria > Alcaligenes)
Derived from the reference map by orthology, which does not show that the pathway is active here.
Only part of this genome's gene assignments is listed here.

## Reactions
  Acetyl-[acyl-carrier protein] + Malonyl-[acyl-carrier protein] => Acetoacetyl-[acp]. Acetyl-[acyl-carrier protein] + Malonyl-[acyl-carrier protein] <=> Acetoacetyl-[acp] + CO2 + Acyl-carrier protein (R04355, EC 2.3.1.179). Catalysed by 3-oxoacyl-[acyl-carrier-protein] synthase II: fabF (AADW57_06120).
  Butyryl-[acp] + Malonyl-[acyl-carrier protein] => 3-Oxohexanoyl-[acp]. Butyryl-[acp] + Malonyl-[acyl-carrier protein] <=> 3-Oxohexanoyl-[acp] + CO2 + Acyl-carrier protein (R04952, EC 2.3.1.179). Catalysed by 3-oxoacyl-[acyl-carrier-protein] synthase II: fabF.
  Hexanoyl-[acp] + Malonyl-[acyl-carrier protein] => 3-Oxooctanoyl-[acp]. Hexanoyl-[acp] + Malonyl-[acyl-carrier protein] <=> 3-Oxooctanoyl-[acp] + CO2 + Acyl-carrier protein (R04957, EC 2.3.1.179). Catalysed by 3-oxoacyl-[acyl-carrier-protein] synthase II: fabF.
  Octanoyl-[acp] + Malonyl-[acyl-carrier protein] => 3-Oxodecanoyl-[acp]. Octanoyl-[acp] + Malonyl-[acyl-carrier protein] <=> 3-Oxodecanoyl-[acp] + CO2 + Acyl-carrier protein (R04960, EC 2.3.1.179). Catalysed by 3-oxoacyl-[acyl-carrier-protein] synthase II: fabF.
  Decanoyl-[acp] + Malonyl-[acyl-carrier protein] => 3-Oxododecanoyl-[acp]. Decanoyl-[acp] + Malonyl-[acyl-carrier protein] <=> 3-Oxododecanoyl-[acp] + CO2 + Acyl-carrier protein (R04963, EC 2.3.1.179). Catalysed by 3-oxoacyl-[acyl-carrier-protein] synthase II: fabF.
  Dodecanoyl-[acyl-carrier protein] + Malonyl-[acyl-carrier protein] => 3-Oxotetradecanoyl-[acp]. Dodecanoyl-[acyl-carrier protein] + Malonyl-[acyl-carrier protein] <=> 3-Oxotetradecanoyl-[acp] + CO2 + Acyl-carrier protein (R04726, EC 2.3.1.179). Catalysed by 3-oxoacyl-[acyl-carrier-protein] synthase II: fabF.
  Tetradecanoyl-[acp] + Malonyl-[acyl-carrier protein] => 3-Oxohexadecanoyl-[acp]. Tetradecanoyl-[acp] + Malonyl-[acyl-carrier protein] <=> 3-Oxohexadecanoyl-[acp] + CO2 + Acyl-carrier protein (R04968, EC 2.3.1.179). Catalysed by 3-oxoacyl-[acyl-carrier-protein] synthase II: fabF.
  Acetyl-CoA <=> Malonyl-CoA. ATP + Acetyl-CoA + HCO3- <=> ADP + Orthophosphate + Malonyl-CoA (R00742, EC 6.4.1.2). Catalysed by acetyl-CoA carboxylase, biotin carboxylase subunit: accC (AADW57_15125); acetyl-CoA carboxylase carboxyl transferase subunit beta: accD (AADW57_06040).
  Acyl-[acyl-carrier protein] + Malonyl-[acyl-carrier protein] => 3-Oxoacyl-[acyl-carrier protein]. Acyl-[acyl-carrier protein] + Malonyl-[acyl-carrier protein] <=> 3-Oxoacyl-[acyl-carrier protein] + CO2 + Acyl-carrier protein (R02768, EC 2.3.1.179). Catalysed by 3-oxoacyl-[acyl-carrier-protein] synthase II: fabF.
  Hexadecanoyl-[acp] + Malonyl-[acyl-carrier protein] => 3-Oxostearoyl-[acp]. Hexadecanoyl-[acp] + Malonyl-[acyl-carrier protein] <=> 3-Oxostearoyl-[acp] + Acyl-carrier protein + CO2 (R07762, EC 2.3.1.179). Catalysed by 3-oxoacyl-[acyl-carrier-protein] synthase II: fabF.

The pathway described above: Fatty acid biosynthesis - Alcaligenes sp. SDU_A2
KEGG pathway alcs00061
Class: Metabolism > Lipid metabolism
